miBC2022_Adlercreutzia_murintestinalis_DSM112345-draft (thh32/MiMiC2): oleate biosynthesis II (animals and fungi)
Organism: an organism or community that the file does not name
14 reactions.

1. Palmitoyl-CoA hydrolase (rxn00943_c0), EC 3.1.2.2
   H2O + Palmitoyl-CoA → H+ + CoA + Palmitate  (cytosol)

2. decanoyl-CoA hydrolase (rxn08439_c0), EC 3.1.2.2
   H2O + Decanoyl-CoA → H+ + CoA + Decanoate  (cytosol)

3. lauroyl-CoA hydrolase (rxn08440_c0), EC 3.1.2.2
   H2O + Lauroyl-CoA → H+ + CoA + ddca  (cytosol)

4. myristoyl-CoA hydrolase (rxn08441_c0), EC 3.1.2.2
   H2O + Myristoyl-CoA → H+ + CoA + Myristic acid  (cytosol)

5. Stearoyl-CoA hydrolase (rxn08444_c0), EC 3.1.2.2
   H2O + strcoa → H+ + CoA + ocdca  (cytosol)

6. Icosanoyl-CoA hydrolase (rxn11710_c0), EC 3.1.2.2
   H2O + Icosanoyl-CoA → 2 H+ + CoA + Arachidic acid  (cytosol)

7. Oleoyl-CoA hydrolase (rxn11711_c0), EC 3.1.2.2
   H2O + Oleoyl-CoA → H+ + CoA + Oleate  (cytosol)

8. Linoleoyl-CoA hydrolase (rxn11712_c0), EC 3.1.2.2
   H2O + Linoleoyl-CoA → 2 H+ + CoA + Linoleate  (cytosol)

9. rxn11713 (rxn11713_c0), EC 3.1.2.2
   H2O + alpha-Linolenoyl-CoA → 2 H+ + CoA + Linolenate  (cytosol)

10. rxn11714 (rxn11714_c0), EC 3.1.2.2
   H2O + (5Z,8Z,11Z,14Z,17Z)-Icosapentaenoyl-CoA → 2 H+ + CoA + Eicosapentaenoic acid  (cytosol)

11. rxn11715 (rxn11715_c0), EC 3.1.2.2
   H2O + (4Z,7Z,10Z,13Z,16Z,19Z)-Docosahexaenoyl-CoA → 2 H+ + CoA + Docosahexaenoic acid  (cytosol)

12. rxn11716 (rxn11716_c0), EC 3.1.2.2
   H2O + gamma-Linolenoyl-CoA → 2 H+ + CoA + Gamolenic acid  (cytosol)

13. rxn11717 (rxn11717_c0), EC 3.1.2.2
   H2O + 8,11,14-Icosatrienoyl-CoA → 2 H+ + CoA + 8,11,14-Icosatrienoate  (cytosol)

14. rxn11718 (rxn11718_c0), EC 3.1.2.2
   H2O + Arachidonyl-CoA → 2 H+ + CoA + Arachidonate  (cytosol)